consensus_com (YunliEricHsieh/IMIC): Reactions with no subsystem (part 34 of 167)
Organism: an organism or community that the file does not name
47517 reactions and 12005 genes.

- MNXM1102072 + MNXM558 => MNXM1 + MNXM1102167 + MNXM223 in the cytosol_7. MNXR190670_c7, encoded by HLX49_RS09275 or HLX49_RS09835.
- H2O + MNXM1102167 => MNXM168 + MNXM731818 in the cytosol_7. MNXR152916_c7, encoded by HLX49_RS08930.
- MNXM168 + MNXM1108138 => MNXM9 + MNXM625 in the cytosol_7. MNXR146171_c7_r, encoded by HLX49_RS01175 or HLX49_RS06940.
- MNXM3 + MNXM625 => MNXM1 + MNXM40333 + MNXM432 in the cytosol_7. MNXR97079_c7, encoded by HLX49_RS14400.
- H2O + MNXM1 + MNXM266 => MNXM729302 + MNXM234 in the cytosol_7. MNXR155691_c7, encoded by HLX49_RS09060.
- H2O + MNXM234 => MNXM9 + MNXM492 in the cytosol_7. MNXR102028_c7, encoded by HLX49_RS00915.
- MNXM3 + MNXM492 => MNXM1 + MNXM40333 + MNXM234 in the cytosol_7. MNXR97817_c7, encoded by HLX49_RS09560.
- H2O + MNXM1 + MNXM704 => MNXM729302 + MNXM492 in the cytosol_7. MNXR97207_c7, encoded by HLX49_RS01480 or HLX49_RS13460.
- MNXM9 + MNXM492 => MNXM158 + MNXM1108138 in the cytosol_7. MNXR153408_c7, encoded by HLX49_RS01180.
- MNXM1108138 => MNXM732594 in the cytosol_7. MNXR146101_c7, encoded by HLX49_RS01170.
- MNXM732594 => MNXM75 + MNXM739945 in the cytosol_7. MNXR153400_c7, encoded by HLX49_RS09145.
- MNXM8 + MNXM9 + MNXM739945 => MNXM1 + MNXM10 + MNXM1108073 in the cytosol_7. MNXR144947_c7, encoded by HLX49_RS14460.
- H2O + MNXM10 => MNXM1093417 in the cytosol_7. MNXR159744_c7, spontaneous (no gene).
- MNXM1093417 => MNXM1093418 in the cytosol_7. MNXR159748_c7_r, encoded by HLX49_RS12830.
- MNXM1093418 => MNXM1093417 in the cytosol_7. MNXR159748_c7, encoded by HLX49_RS12830.
- MNXM1 + MNXM10 + MNXM732620 => 2 H2O + MNXM8 in the cytosol_7. MNXR101879_c7, encoded by HLX49_RS07500 and HLX49_RS07495.
- MNXM8 + MNXM1104283 => MNXM1 + MNXM10 + MNXM1104173 in the cytosol_7. MNXR152821_c7, encoded by HLX49_RS09500 or HLX49_RS09495.
- MNXM10 + 2 MNXM735438 + 2 MNXM1107902 => MNXM1 + MNXM8 + 2 MNXM732398 in the cytosol_7. MNXR192001_c7, encoded by HLX49_RS04835.
- MNXM1 + MNXM738702 + MNXM807 => MNXM5 + MNXM480 in the cytosol_7. MNXR134418_c7, no gene assigned.
- H2O + MNXM5 + MNXM1378 => 2 MNXM1 + MNXM738702 + MNXM1406 in the cytosol_7. MNXR100113_c7, encoded by HLX49_RS15345.
- H2O + MNXM1406 => MNXM192 + MNXM741173 in the cytosol_7. MNXR100114_c7, encoded by HLX49_RS04280.
- MNXM3 + MNXM741173 + MNXM118 => MNXM1 + MNXM9 + MNXM40333 + MNXM731265 in the cytosol_7. MNXR145008_c7, no gene assigned.
- MNXM1 + MNXM738702 + MNXM281 => MNXM5 + MNXM1103936 in the cytosol_7. MNXR190914_c7, encoded by HLX49_RS02620 or HLX49_RS14835.
- MNXM1103936 + MNXM737787 => H2O + MNXM29 + MNXM1102150 in the cytosol_7. MNXR188117_c7, encoded by HLX49_RS09620.
- MNXM5 + MNXM1102150 => MNXM738702 + MNXM511 in the cytosol_7. MNXR188456_c7, encoded by HLX49_RS16335.
- H2O + MNXM511 => MNXM1 + MNXM1102376 in the cytosol_7. MNXR188454_c7, encoded by HLX49_RS01530 or HLX49_RS16335.
- H2O + MNXM1102376 => MNXM1 + MNXM1103936 + MNXM39 in the cytosol_7. MNXR191095_c7, encoded by HLX49_RS04285.
- MNXM8 + MNXM1103936 + MNXM29 => MNXM10 + MNXM13 + MNXM729302 + MNXM1102150 in the cytosol_7. MNXR188141_c7, encoded by HLX49_RS08115 and HLX49_RS15485.
- MNXM1 + MNXM10 + MNXM735438 => MNXM8 + MNXM732620 in the cytosol_7. MNXR102010_c7, encoded by HLX49_RS06390.
- MNXM732620 + 2 MNXM490899 => 2 H2O + MNXM729383 in the cytosol_7. MNXR100446_c7, encoded by HLX49_RS15415.
- MNXM1 + MNXM738702 + MNXM729383 => MNXM5 + 2 MNXM490899 in the cytosol_7. MNXR100098_c7, no gene assigned.
- H2O + MNXM490899 => MNXM741173 + MNXM683 in the cytosol_7. MNXR100136_c7, encoded by HLX49_RS04190.
- H2O + MNXM683 => MNXM738068 + MNXM29 in the cytosol_7. MNXR95828_c7, encoded by HLX49_RS00065 or HLX49_RS02855 or HLX49_RS05375 or HLX49_RS16095 or (HLX49_RS00065 and HLX49_RS07230).
- MNXM1 + MNXM741175 + MNXM1108206 + MNXM29 + MNXM737787 + MNXM1091759 + MNXM840 + MNXM1093409 => 6 H2O + MNXM1092967 in the cytosol_7. MNXR157423_c7, encoded by HLX49_RS09735 and HLX49_RS09750.
- MNXM1 + MNXM29 + MNXM741247 => MNXM13 + MNXM740461 in the cytosol_7. MNXR144960_c7, encoded by HLX49_RS08115 or HLX49_RS15485.
- 2 MNXM1 + MNXM13 + MNXM2328 => MNXM5657 in the cytosol_7. MNXR112361_c7_r, encoded by HLX49_RS09310.
- MNXM5657 => 2 MNXM1 + MNXM13 + MNXM2328 in the cytosol_7. MNXR112361_c7, encoded by HLX49_RS09310.
- MNXM1 + MNXM13 + 2 MNXM169 + MNXM726268 => H2O + 2 MNXM178 + MNXM726624 in the cytosol_7. MNXR186732_c7_r, encoded by HLX49_RS12940.
- MNXM23 + MNXM727276 + 2 MNXM178 => MNXM1 + MNXM13 + MNXM1104266 + 2 MNXM169 in the cytosol_7. MNXR135089_c7_r, no gene assigned.
- H2O + MNXM1104266 + MNXM46 => MNXM1 + MNXM727276 + MNXM1107753 in the cytosol_7. MNXR190844_c7, encoded by HLX49_RS05275 or HLX49_RS09320.
- MNXM1107753 => MNXM89661 in the cytosol_7. MNXR191571_c7, encoded by HLX49_RS08170.
- MNXM5 + MNXM89661 => MNXM1 + MNXM738702 + MNXM1093495 in the cytosol_7. MNXR191204_c7, encoded by HLX49_RS05270.
- MNXM1 + MNXM1093495 => MNXM20 + MNXM13 in the cytosol_7. MNXR105305_c7, encoded by HLX49_RS05270.
- MNXM13 + MNXM740696 + MNXM725936 => MNXM731940 + MNXM728993 in the cytosol_7. MNXR187624_c7_r, encoded by HLX49_RS07780 and HLX49_RS16155.
- MNXM731940 + MNXM728993 => MNXM13 + MNXM740696 + MNXM725936 in the cytosol_7. MNXR187624_c7, encoded by HLX49_RS07780 and HLX49_RS16155.
- MNXM1 + MNXM738702 + MNXM725936 => MNXM5 + MNXM741742 in the cytosol_7. MNXR150752_c7, encoded by HLX49_RS11755.
- H2O + MNXM5 + MNXM741173 => MNXM1 + MNXM738702 + MNXM20 + MNXM729302 in the cytosol_7. MNXR100086_c7, encoded by HLX49_RS00805.
- MNXM1 + MNXM552 + MNXM811 => MNXM11 + MNXM13 + MNXM558 in the cytosol_7. MNXR97408_c7, no gene assigned.
- 2 MNXM1 + MNXM11 + MNXM728294 + MNXM741353 => MNXM3 + MNXM737787 + MNXM91028 in the cytosol_7. MNXR146418_c7_r, encoded by HLX49_RS14360.
- MNXM3 + MNXM1108175 => MNXM1 + MNXM40333 + MNXM1103987 in the cytosol_7. MNXR154158_c7, encoded by HLX49_RS07470.
- MNXM1103987 => MNXM731056 in the cytosol_7. MNXR99928_c7, encoded by HLX49_RS02250.
- MNXM3 + MNXM731056 => MNXM1 + MNXM40333 + MNXM1103932 in the cytosol_7. MNXR145947_c7, encoded by HLX49_RS05295.
- MNXM1103932 => MNXM77 + MNXM739945 in the cytosol_7. MNXR146531_c7, encoded by HLX49_RS16255.
- MNXM37 + MNXM145 + MNXM739945 => 3 H2O + MNXM1 + MNXM9 + MNXM741173 + MNXM161 in the cytosol_7. MNXR146192_c7, encoded by HLX49_RS14350 and HLX49_RS14355.
- H2O + MNXM161 => MNXM9 + MNXM311 in the cytosol_7. MNXR103368_c7, encoded by HLX49_RS07735 or HLX49_RS12165 or HLX49_RS14005.
- MNXM3 + MNXM311 => MNXM1 + MNXM40333 + MNXM161 in the cytosol_7. MNXR103361_c7, encoded by HLX49_RS09420.
- MNXM1 + MNXM726805 => H2O + MNXM1091615 in the cytosol_7. MNXR110946_c7, encoded by HLX49_RS06825.
- H2O + MNXM1091615 => MNXM1 + MNXM727276 + MNXM552 in the cytosol_7. MNXR159798_c7, encoded by HLX49_RS06850 or HLX49_RS08190.
- H2O + MNXM1 + MNXM1103734 => MNXM729302 + MNXM1532 in the cytosol_7. MNXR189560_c7, no gene assigned.
- MNXM3 + MNXM741173 + MNXM729302 => MNXM1 + MNXM9 + MNXM40333 + MNXM37 in the cytosol_7. MNXR100024_c7, encoded by HLX49_RS15450.
- MNXM1 + MNXM738702 + MNXM959 => MNXM5 + MNXM593 in the cytosol_7. MNXR97779_c7, encoded by HLX49_RS00200 or HLX49_RS15540.
- MNXM3 + MNXM144 + MNXM593 => MNXM1 + MNXM11 + MNXM728294 + MNXM734864 in the cytosol_7. MNXR102345_c7, encoded by HLX49_RS14035.
- 2 MNXM1 + MNXM11 + MNXM728294 + MNXM741236 => MNXM3 + MNXM142 + MNXM90883 in the cytosol_7. MNXR146548_c7_r, encoded by HLX49_RS03730 or HLX49_RS05195.
- MNXM3 + MNXM142 => MNXM1 + MNXM40333 + MNXM1492 in the cytosol_7. MNXR101251_c7, encoded by HLX49_RS11830.
- H2O + MNXM1492 => MNXM9 + MNXM142 in the cytosol_7. MNXR103332_c7, encoded by HLX49_RS11835.
- MNXM8 + MNXM142 => MNXM1 + MNXM10 + MNXM114087 in the cytosol_7. MNXR103402_c7, encoded by HLX49_RS00415 or HLX49_RS10085.
- MNXM10 + MNXM735438 + MNXM741175 => H2O + MNXM8 + MNXM1093409 in the cytosol_7. MNXR160190_c7, no gene assigned.
- MNXM8 + MNXM1106160 => MNXM1 + MNXM10 + MNXM1104633 in the cytosol_7. MNXR152824_c7, encoded by HLX49_RS09500 or HLX49_RS09495.
- MNXM10 + MNXM3 => MNXM1 + MNXM738702 + MNXM40333 in the cytosol_7. MNXR106390_c7, no gene assigned.
- MNXM1 + MNXM738702 + MNXM622 => MNXM5 + MNXM730435 in the cytosol_7. MNXR153413_c7, no gene assigned.
- MNXM5 + MNXM734080 => MNXM738702 + MNXM13 + MNXM145 in the cytosol_7. MNXR100389_c7, encoded by HLX49_RS04410 or HLX49_RS09200.
- MNXM145 => MNXM186 in the cytosol_7. MNXR104083_c7, encoded by HLX49_RS11820.
- MNXM1104056 + MNXM186 => MNXM739945 + MNXM733314 in the cytosol_7. MNXR104868_c7, encoded by HLX49_RS15510.
- MNXM739945 + MNXM733314 => MNXM258 + MNXM1107898 in the cytosol_7. MNXR146501_c7, encoded by HLX49_RS09535.
- MNXM1101474 + MNXM1107898 => MNXM1 + MNXM1106095 + MNXM1102128 in the cytosol_7. MNXR173115_c7, encoded by HLX49_RS05295.
- MNXM3 + MNXM1102128 => MNXM40333 + MNXM1101474 in the cytosol_7. MNXR188501_c7, no gene assigned.
- MNXM1 + MNXM1101474 + MNXM1106067 => MNXM11 + MNXM1104754 in the cytosol_7. MNXR144933_c7, encoded by HLX49_RS00285 or HLX49_RS12635.
- MNXM1104754 + MNXM738571 => MNXM1102128 + MNXM741363 in the cytosol_7. MNXR147757_c7, encoded by HLX49_RS10600.
- MNXM741334 + MNXM1102128 => H2O + MNXM572 + MNXM729079 in the cytosol_7. MNXR146335_c7, encoded by HLX49_RS09290 and HLX49_RS09280.
- MNXM40333 + MNXM572 => MNXM3 + MNXM234 in the cytosol_7. MNXR105160_c7_r, encoded by HLX49_RS05135.
- MNXM234 + MNXM1102150 => MNXM281 + MNXM257 in the cytosol_7. MNXR188916_c7, encoded by HLX49_RS13995 or HLX49_RS14830.
- MNXM3 + MNXM257 => MNXM40333 + MNXM152 in the cytosol_7. MNXR97804_c7, encoded by HLX49_RS04760.
- MNXM3 + MNXM152 => MNXM40333 + MNXM394 in the cytosol_7. MNXR101937_c7, no gene assigned.
- MNXM8 + MNXM394 => MNXM1 + MNXM5 + MNXM152 in the cytosol_7. MNXR101887_c7, encoded by HLX49_RS10270.
- MNXM40333 + MNXM152 => MNXM3 + MNXM257 in the cytosol_7. MNXR97804_c7_r, encoded by HLX49_RS04760.
- H2O + MNXM257 => MNXM9 + MNXM420 in the cytosol_7. MNXR102035_c7, encoded by HLX49_RS00915 or HLX49_RS02890 or HLX49_RS12730.
- MNXM3 + MNXM420 => MNXM1 + MNXM40333 + MNXM257 in the cytosol_7. MNXR104885_c7, encoded by HLX49_RS09560.
- H2O + MNXM1 + MNXM1104781 => MNXM726150 in the cytosol_7. MNXR151686_c7, encoded by HLX49_RS03050 or HLX49_RS08410.
- H2O + MNXM726150 => 2 MNXM1 + MNXM727276 + MNXM1105921 in the cytosol_7. MNXR151621_c7, no gene assigned.
- MNXM8 + MNXM1105921 => MNXM1 + MNXM10 + MNXM1105058 in the cytosol_7. MNXR100553_c7, no gene assigned.
- MNXM1 + MNXM10 + MNXM77 => MNXM8 + MNXM66 in the cytosol_7. MNXR99876_c7, encoded by HLX49_RS10365.
- MNXM89949 + MNXM66 => MNXM740692 + MNXM91047 in the cytosol_7. MNXR99859_c7, encoded by HLX49_RS09705.
- MNXM3 + MNXM740692 + MNXM402 => MNXM11 + MNXM728294 + MNXM726234 in the cytosol_7. MNXR95146_c7, no gene assigned.
- MNXM1 + MNXM11 + MNXM728294 + MNXM741267 => MNXM3 + MNXM199 + MNXM90885 in the cytosol_7. MNXR146738_c7_r, encoded by HLX49_RS01725 or HLX49_RS04070 or HLX49_RS08690.
- H2O + MNXM8 + MNXM199 => MNXM1 + MNXM10 + MNXM732866 + MNXM729302 in the cytosol_7. MNXR105183_c7, encoded by HLX49_RS13660.
- 2 MNXM1 + MNXM10 + MNXM144 => H2O + MNXM8 + MNXM736082 in the cytosol_7. MNXR152952_c7, encoded by HLX49_RS01000 or HLX49_RS00770 or HLX49_RS00710 or HLX49_RS02945 or HLX49_RS06010 or HLX49_RS05990 or HLX49_RS06195 or HLX49_RS12535 or HLX49_RS12975 or HLX49_RS14125 or HLX49_RS14525.
- H2O + MNXM8 + MNXM736082 => 2 MNXM1 + MNXM10 + MNXM144 in the cytosol_7. MNXR152952_c7_r, encoded by HLX49_RS01000 or HLX49_RS00770 or HLX49_RS00710 or HLX49_RS02945 or HLX49_RS06010 or HLX49_RS05990 or HLX49_RS06195 or HLX49_RS12535 or HLX49_RS12975 or HLX49_RS14125 or HLX49_RS14525.
- 2 MNXM1 + MNXM10 + MNXM957 => MNXM8 + MNXM114 in the cytosol_7. MNXR106883_c7, encoded by HLX49_RS00700.
- MNXM1105936 + MNXM114 => MNXM1 + MNXM1105762 + MNXM1105060 in the cytosol_7. MNXR192607_c7, encoded by HLX49_RS14010.
- 2 H2O + MNXM8 + MNXM1105060 => MNXM1 + MNXM10 + MNXM741173 in the cytosol_7. MNXR102301_c7, encoded by HLX49_RS00710.
- MNXM1 + MNXM10 + MNXM730235 => MNXM8 + MNXM1106144 in the cytosol_7. MNXR152292_c7, encoded by HLX49_RS04835.
- MNXM8 + MNXM1106144 => MNXM1 + MNXM10 + MNXM730235 in the cytosol_7. MNXR152292_c7_r, encoded by HLX49_RS04835.
- MNXM10 + MNXM1218 => MNXM8 + MNXM734080 in the cytosol_7. MNXR107282_c7, encoded by HLX49_RS11605.
- MNXM8 + MNXM734080 => MNXM10 + MNXM13 + MNXM145 in the cytosol_7. MNXR113581_c7, encoded by HLX49_RS04410.
- 2 MNXM1 + 2 MNXM10 + MNXM1104235 => 2 MNXM8 + MNXM727276 + MNXM1105057 in the cytosol_7. MNXR107303_c7, encoded by HLX49_RS02130.
- MNXM3 + MNXM1105057 => MNXM1 + MNXM40333 + MNXM738283 in the cytosol_7. MNXR145601_c7, encoded by HLX49_RS02135.
- 2 MNXM1 + MNXM738702 + MNXM726234 + MNXM731937 => H2O + MNXM5 + MNXM13 + MNXM740692 + MNXM162426 in the cytosol_7. MNXR99417_c7, encoded by (HLX49_RS00575 and HLX49_RS03060) or (HLX49_RS03060 and HLX49_RS04220).
- MNXM5 + MNXM734 => MNXM1 + MNXM738702 + MNXM1091741 in the cytosol_7. MNXR159018_c7, encoded by HLX49_RS00200.
- 4 MNXM1 + MNXM735438 + 4 MNXM726711 => 2 H2O + 4 MNXM726712 in the cytosol_7. MNXR99561_c7, encoded by HLX49_RS13280.
- MNXM10 + 2 MNXM726712 => MNXM1 + MNXM8 + 2 MNXM726711 in the cytosol_7. MNXR106384_c7_r, no gene assigned.
- MNXM1 + MNXM3 + MNXM1105927 => MNXM11 + MNXM1105936 in the cytosol_7. MNXR192638_c7, no gene assigned.
- MNXM1105936 + MNXM90 => MNXM1105762 + MNXM457 in the cytosol_7. MNXR153198_c7, encoded by HLX49_RS12530.
- MNXM1105762 + MNXM12236 => MNXM1105936 + MNXM12233 in the cytosol_7. MNXR157283_c7, encoded by HLX49_RS13910 and HLX49_RS14980.
- 6 H2O + 6 MNXM8 + MNXM3 + MNXM314 + 7 MNXM727276 + 6 MNXM1105936 => 6 MNXM1 + 6 MNXM10 + MNXM11 + MNXM728294 + 7 MNXM1104266 + 6 MNXM1105762 in the cytosol_7. MNXR99245_c7, encoded by HLX49_RS10365.
- MNXM1 + MNXM10 + MNXM1103496 => MNXM8 + MNXM716 in the cytosol_7. MNXR107871_c7, encoded by HLX49_RS01000 or HLX49_RS00770 or HLX49_RS00710 or HLX49_RS02945 or HLX49_RS06010 or HLX49_RS05990 or HLX49_RS06195 or HLX49_RS12535 or HLX49_RS12975 or HLX49_RS14125.
- MNXM1104774 + MNXM716 => MNXM1105939 + MNXM25 in the cytosol_7. MNXR190460_c7, no gene assigned.
- MNXM1105939 + MNXM727276 => MNXM1104774 + MNXM1104266 in the cytosol_7. MNXR190462_c7, encoded by HLX49_RS03045 or HLX49_RS13080.
- MNXM1104266 + MNXM1104944 => MNXM1 + MNXM727276 + MNXM1105798 in the cytosol_7. MNXR109490_c7, encoded by HLX49_RS02655 or HLX49_RS04655 or HLX49_RS14750.
- MNXM1 + MNXM1101474 + MNXM1105798 => MNXM11 + MNXM1104529 in the cytosol_7. MNXR106519_c7, encoded by HLX49_RS02655 or HLX49_RS04655 or HLX49_RS14750.
- MNXM73 + MNXM1104529 => MNXM9 + MNXM731472 in the cytosol_7. MNXR146653_c7, encoded by HLX49_RS09540 or HLX49_RS16040.
- MNXM1 + MNXM738702 + MNXM731472 => MNXM5 + MNXM1107410 in the cytosol_7. MNXR152004_c7, encoded by HLX49_RS10650.
- MNXM3 + MNXM1105732 + MNXM1107410 => MNXM1 + MNXM9 + MNXM40333 + MNXM732162 in the cytosol_7. MNXR152000_c7, encoded by HLX49_RS09890.
- MNXM1 + MNXM738702 + MNXM1105927 => MNXM5 + MNXM1107623 in the cytosol_7. MNXR192654_c7, encoded by HLX49_RS09265.
- MNXM3 + MNXM1107623 => H2O + MNXM1105927 + MNXM286 in the cytosol_7. MNXR192438_c7, encoded by HLX49_RS03790.
- MNXM1 + MNXM738702 + MNXM1105927 => MNXM5 + MNXM162674 in the cytosol_7. MNXR99608_c7, encoded by HLX49_RS12025.
- MNXM735438 + MNXM730562 + MNXM162674 => H2O + MNXM1 + MNXM1105927 + MNXM726339 + MNXM1017 in the cytosol_7. MNXR99488_c7, no gene assigned.
- H2O + MNXM8 + MNXM1017 => 2 MNXM1 + MNXM10 + MNXM458 in the cytosol_7. MNXR95755_c7, encoded by HLX49_RS14525 or HLX49_RS15345.
- MNXM10 + MNXM735438 + MNXM526 => H2O + MNXM8 + MNXM1982 in the cytosol_7. MNXR107895_c7, encoded by HLX49_RS14115.
- MNXM8 + MNXM664 => MNXM1 + MNXM10 + MNXM1467 in the cytosol_7. MNXR95419_c7, no gene assigned.
- MNXM1 + MNXM10 + MNXM1104649 => MNXM8 + MNXM1105985 in the cytosol_7. MNXR126204_c7, encoded by HLX49_RS00850 or HLX49_RS09500 or HLX49_RS09495 or HLX49_RS10370.
- MNXM735438 + 2 MNXM1105985 => 2 H2O + 2 MNXM1104649 in the cytosol_7. MNXR190541_c7, encoded by HLX49_RS00850 or HLX49_RS07000.
- H2O + MNXM1104649 => MNXM1104693 in the cytosol_7. MNXR190958_c7, encoded by HLX49_RS03050 or HLX49_RS08410.
- MNXM8 + MNXM1104693 => MNXM1 + MNXM10 + MNXM1104585 in the cytosol_7. MNXR188214_c7, encoded by HLX49_RS10365.
- MNXM1 + MNXM10 + MNXM731472 => MNXM8 + MNXM1107410 in the cytosol_7. MNXR152340_c7, encoded by HLX49_RS10650.
- MNXM3 + MNXM1107671 + MNXM1107410 => MNXM1 + MNXM9 + MNXM40333 + MNXM1446 in the cytosol_7. MNXR140928_c7, no gene assigned.
- MNXM3 + MNXM1104679 + MNXM1446 => MNXM1 + MNXM9 + MNXM40333 + MNXM732166 in the cytosol_7. MNXR146695_c7, encoded by HLX49_RS03985.
- MNXM1 + MNXM738702 + MNXM617 => MNXM5 + MNXM281 in the cytosol_7. MNXR97400_c7, encoded by HLX49_RS00735 or HLX49_RS01010 or HLX49_RS09185 or HLX49_RS10945 or HLX49_RS16670 and HLX49_RS12040.
- MNXM8 + MNXM281 => MNXM1 + MNXM10 + MNXM617 in the cytosol_7. MNXR97399_c7, encoded by HLX49_RS00735 or HLX49_RS01010 or HLX49_RS09185 or HLX49_RS10945 or HLX49_RS16670 and HLX49_RS12040.
- MNXM1 + MNXM10 + MNXM735438 + MNXM1639 => H2O + MNXM8 + MNXM645 in the cytosol_7. MNXR94899_c7, encoded by HLX49_RS14115.
- MNXM735438 + MNXM645 => MNXM1 + MNXM1107920 in the cytosol_7. MNXR192380_c7, encoded by HLX49_RS14130.
- H2O + MNXM8 + MNXM1107920 => 2 MNXM1 + MNXM10 + MNXM727084 in the cytosol_7. MNXR152688_c7, encoded by HLX49_RS14125.
- 2 MNXM1 + MNXM10 + MNXM733010 => H2O + MNXM8 + MNXM2687 in the cytosol_7. MNXR95015_c7, encoded by HLX49_RS01000 or HLX49_RS00705 or HLX49_RS00710 or HLX49_RS06010 or HLX49_RS05990 or HLX49_RS06195 or HLX49_RS12535 or HLX49_RS14010 or HLX49_RS14125 or HLX49_RS14525.
- H2O + MNXM8 + MNXM2687 => 2 MNXM1 + MNXM10 + MNXM733010 in the cytosol_7. MNXR95015_c7_r, encoded by HLX49_RS01000 or HLX49_RS00705 or HLX49_RS00710 or HLX49_RS06010 or HLX49_RS05990 or HLX49_RS06195 or HLX49_RS12535 or HLX49_RS14010 or HLX49_RS14125 or HLX49_RS14525.
- MNXM1 + MNXM10 + MNXM1105939 => MNXM8 + MNXM1104364 in the cytosol_7. MNXR100555_c7, encoded by HLX49_RS03040.
- MNXM1 + MNXM1104364 => H2O + MNXM1108440 in the cytosol_7. MNXR152451_c7_r, encoded by HLX49_RS08410.
- H2O + MNXM1108440 => MNXM1 + MNXM1104364 in the cytosol_7. MNXR152451_c7, encoded by HLX49_RS08410.
- MNXM1 + MNXM738702 + MNXM1280 => MNXM5 + MNXM9 + MNXM1093051 in the cytosol_7. MNXR99896_c7, encoded by HLX49_RS00175.
- MNXM1093051 => H2O + MNXM1 + MNXM1105060 in the cytosol_7. MNXR153703_c7, spontaneous (no gene).
- 2 MNXM1 + MNXM738702 + MNXM1105060 => MNXM5 + MNXM114 in the cytosol_7. MNXR102302_c7, encoded by HLX49_RS14395.
- MNXM114 => MNXM162989 in the cytosol_7. MNXR106886_c7, encoded by HLX49_RS14020.
- MNXM162989 => MNXM114 in the cytosol_7. MNXR106886_c7_r, encoded by HLX49_RS14020.
- MNXM3 + MNXM114 + MNXM90667 => 2 MNXM1 + MNXM11 + MNXM728294 + MNXM732984 in the cytosol_7. MNXR146137_c7, encoded by HLX49_RS15575.
- MNXM1 + MNXM11 + MNXM92324 => MNXM1103553 + MNXM92760 in the cytosol_7. MNXR108458_c7_r, encoded by HLX49_RS01740 or HLX49_RS16955.
- 2 MNXM1103553 => 2 MNXM11 + MNXM148172 in the cytosol_7. MNXR97353_c7, encoded by HLX49_RS05455 or HLX49_RS08855 or HLX49_RS12040 or HLX49_RS12320 or HLX49_RS15320.
- MNXM1 + MNXM11 + MNXM728294 + MNXM730168 => MNXM3 + MNXM1108206 + MNXM90752 in the cytosol_7. MNXR153042_c7_r, encoded by HLX49_RS06525.
- H2O + MNXM3 + MNXM37 + MNXM1108206 => MNXM1 + MNXM11 + MNXM728294 + MNXM741173 + MNXM1107821 in the cytosol_7. MNXR153021_c7, encoded by HLX49_RS00340 or HLX49_RS06755.
- MNXM3 + MNXM1107821 + MNXM90665 => MNXM1 + MNXM11 + MNXM728294 + MNXM741178 in the cytosol_7. MNXR153029_c7, no gene assigned.
- MNXM1 + MNXM11 + MNXM728294 + MNXM741246 => MNXM3 + MNXM1106164 + MNXM90881 in the cytosol_7. MNXR145486_c7_r, encoded by HLX49_RS04545.
- H2O + MNXM8 + MNXM1106164 => MNXM1 + MNXM10 + MNXM729302 + MNXM1108542 in the cytosol_7. MNXR146932_c7, encoded by HLX49_RS06005.
- MNXM1 + MNXM10 + MNXM5666 => H2O + MNXM8 + MNXM3152 in the cytosol_7. MNXR110813_c7, encoded by HLX49_RS06735.
- MNXM1104890 + MNXM3152 => MNXM1102128 + MNXM13157 in the cytosol_7. MNXR110814_c7, encoded by HLX49_RS10600.
- MNXM1 + MNXM1105881 + MNXM1102128 => H2O + MNXM1104529 in the cytosol_7. MNXR189886_c7_r, encoded by HLX49_RS02635 or HLX49_RS15840.
- MNXM1104529 + MNXM732173 => MNXM1 + MNXM1102128 + MNXM728116 in the cytosol_7. MNXR146659_c7, no gene assigned.
- MNXM40333 + MNXM1102128 => MNXM3 + MNXM1104823 in the cytosol_7. MNXR188974_c7_r, encoded by HLX49_RS01375 or HLX49_RS05135.
- MNXM3 + MNXM112 => MNXM1 + MNXM40333 + MNXM1103987 in the cytosol_7. MNXR154159_c7, encoded by HLX49_RS07470.
- MNXM1103987 => MNXM1107945 in the cytosol_7. MNXR189145_c7, encoded by HLX49_RS02245 or HLX49_RS02250.
- MNXM3 + MNXM1107945 => MNXM1 + MNXM40333 + MNXM1103932 in the cytosol_7. MNXR145948_c7, encoded by HLX49_RS01675 or HLX49_RS05295 or HLX49_RS16260.
- MNXM1103932 => MNXM77 + MNXM739946 in the cytosol_7. MNXR146532_c7, encoded by HLX49_RS02965 and HLX49_RS09530 or HLX49_RS10880 or HLX49_RS16255.
- MNXM739946 => MNXM77 in the cytosol_7. MNXR146574_c7, encoded by HLX49_RS14450.
- H2O + MNXM77 => MNXM9 + MNXM460 in the cytosol_7. MNXR95764_c7, encoded by HLX49_RS14620.
- MNXM3 + MNXM460 => MNXM1 + MNXM40333 + MNXM77 in the cytosol_7. MNXR97361_c7, encoded by HLX49_RS14465.
- MNXM1 + MNXM738702 + MNXM1108073 => MNXM5 + MNXM9 + MNXM739945 in the cytosol_7. MNXR144949_c7, encoded by HLX49_RS05230.
- MNXM5 + MNXM737787 => MNXM1 + MNXM738702 + MNXM2124 in the cytosol_7. MNXR101242_c7, encoded by HLX49_RS16130.
- 6 MNXM1 + MNXM3 + MNXM1103553 => MNXM728294 + MNXM1094024 in the cytosol_7. MNXR157547_c7, encoded by HLX49_RS10275 or HLX49_RS10750.
- H2O + MNXM1094024 => 8 MNXM1 + MNXM9 + MNXM1189 in the cytosol_7. MNXR157555_c7, encoded by HLX49_RS10275.
- MNXM1 + MNXM738702 + MNXM20 + MNXM37 => MNXM5 + 2 MNXM741173 in the cytosol_7. MNXR100291_c7, encoded by HLX49_RS13965 and HLX49_RS13970.
- MNXM5 + MNXM1107192 => MNXM738702 + MNXM13 + MNXM23 in the cytosol_7. MNXR101443_c7, encoded by HLX49_RS05315.
- MNXM23 + MNXM361 => 2 H2O + MNXM1 + MNXM807 in the cytosol_7. MNXR125801_c7, encoded by HLX49_RS13815 or HLX49_RS14135.
- MNXM1 + MNXM738702 + MNXM731032 => MNXM5 + MNXM1453 + MNXM90886 in the cytosol_7. MNXR145076_c7, encoded by HLX49_RS08645.
- MNXM1453 => MNXM405 in the cytosol_7. MNXR99850_c7, encoded by HLX49_RS05765 or HLX49_RS08670.
- 2 MNXM405 => 2 H2O + MNXM1 + MNXM554 in the cytosol_7. MNXR103095_c7, encoded by HLX49_RS08665.
- 2 MNXM1 + MNXM738702 + MNXM1101285 => MNXM5 + MNXM729302 + MNXM1101868 in the cytosol_7. MNXR188145_c7, encoded by HLX49_RS14625.
- H2O + MNXM1101868 => MNXM1104518 in the cytosol_7. MNXR188247_c7, encoded by HLX49_RS02460.
- MNXM1103936 + MNXM1104518 => MNXM1103365 + MNXM1102376 in the cytosol_7. MNXR190625_c7_r, encoded by HLX49_RS02460.
- MNXM3 + MNXM741173 + MNXM1102376 => MNXM1 + MNXM9 + MNXM40333 + MNXM33047 in the cytosol_7. MNXR139056_c7, encoded by HLX49_RS08705.
- H2O + MNXM1 + MNXM1103553 => MNXM729302 + MNXM1102152 in the cytosol_7. MNXR188177_c7, spontaneous (no gene).
- H2O + MNXM1102152 => MNXM1 + MNXM11 + MNXM1104385 in the cytosol_7. MNXR188541_c7, encoded by HLX49_RS08590.
- H2O + MNXM3 + MNXM37 + MNXM1104385 => 2 MNXM1 + MNXM11 + MNXM728294 + MNXM741173 + MNXM1101285 in the cytosol_7. MNXR188149_c7, encoded by HLX49_RS02355.
- MNXM3 + MNXM1101285 => MNXM40333 + MNXM1103285 in the cytosol_7. MNXR188119_c7, encoded by HLX49_RS15895.
- MNXM1 + MNXM73 + MNXM1103285 => MNXM23 + MNXM1103553 in the cytosol_7. MNXR188179_c7, encoded by HLX49_RS05290.
- H2O + MNXM1103553 => MNXM1 + MNXM39 + MNXM397 in the cytosol_7. MNXR189646_c7, no gene assigned.
- H2O + MNXM1 + MNXM733114 => MNXM729302 + MNXM174 in the cytosol_7. MNXR145141_c7, encoded by HLX49_RS07415.
- MNXM1104453 + MNXM174 => MNXM11 + MNXM1104385 in the cytosol_7. MNXR189022_c7, encoded by HLX49_RS00690.
- H2O + MNXM1104385 => MNXM9 + MNXM1103769 in the cytosol_7. MNXR188525_c7, encoded by HLX49_RS02890 or HLX49_RS12730.
- H2O + MNXM1103769 => MNXM1108051 + MNXM174 in the cytosol_7. MNXR189024_c7, encoded by HLX49_RS00945 or HLX49_RS10020 or HLX49_RS10540.
- MNXM1108051 + MNXM1102325 => H2O + MNXM733458 in the cytosol_7. MNXR189129_c7_r, encoded by HLX49_RS10020.
- H2O + MNXM733458 => MNXM1108051 + MNXM1102325 in the cytosol_7. MNXR189129_c7, encoded by HLX49_RS10020.
- MNXM1103205 + MNXM1102325 => MNXM9 + MNXM733458 in the cytosol_7. MNXR189834_c7_r, encoded by HLX49_RS06940.
- MNXM9 + MNXM733458 => MNXM1103205 + MNXM1102325 in the cytosol_7. MNXR189834_c7, encoded by HLX49_RS06940.
- MNXM1102325 + MNXM3548 => H2O + MNXM733458 in the cytosol_7. MNXR173289_c7_r, encoded by HLX49_RS10020.
- H2O + MNXM733458 => MNXM1102325 + MNXM3548 in the cytosol_7. MNXR173289_c7, encoded by HLX49_RS10020.
- MNXM158 + MNXM3548 => H2O + MNXM1103104 in the cytosol_7. MNXR173147_c7_r, encoded by HLX49_RS10020.
- H2O + MNXM1103104 => MNXM1108051 + MNXM158 in the cytosol_7. MNXR173048_c7, encoded by HLX49_RS10020 or HLX49_RS10540.
- MNXM158 + MNXM1108138 => MNXM9 + MNXM492 in the cytosol_7. MNXR153408_c7_r, encoded by HLX49_RS01180.
- MNXM9 + MNXM1106000 => H2O + MNXM1104316 in the cytosol_7. MNXR187724_c7, encoded by HLX49_RS05560.
- H2O + MNXM1104316 => MNXM1105858 + MNXM1137670 in the cytosol_7. MNXR191970_c7, encoded by HLX49_RS11215 and HLX49_RS09180 and HLX49_RS16675 and HLX49_RS10950.
- H2O + MNXM1105858 => MNXM9 + MNXM1137670 in the cytosol_7. MNXR195425_c7, encoded by HLX49_RS14005.
- MNXM3 + MNXM1137670 => MNXM1 + MNXM40333 + MNXM1105858 in the cytosol_7. MNXR191953_c7, encoded by HLX49_RS07470 or HLX49_RS08040 or HLX49_RS12620.
- MNXM1105858 => MNXM1137717 in the cytosol_7. MNXR195411_c7, no gene assigned.
- H2O + MNXM1137717 => MNXM9 + MNXM1105941 in the cytosol_7. MNXR195408_c7, encoded by HLX49_RS16485.
- MNXM735438 + MNXM1105941 => H2O + MNXM1 + MNXM1105765 in the cytosol_7. MNXR192546_c7, no gene assigned.
- H2O + MNXM1 + MNXM1105765 => MNXM735438 + MNXM1105941 in the cytosol_7. MNXR192546_c7_r, no gene assigned.
- MNXM8 + MNXM1105941 => MNXM1 + MNXM10 + MNXM1102163 in the cytosol_7. MNXR189676_c7, encoded by HLX49_RS02665.
- MNXM1 + MNXM10 + MNXM1102150 => MNXM8 + MNXM1104393 in the cytosol_7. MNXR145716_c7, encoded by HLX49_RS02000.
- MNXM123 + MNXM1104393 => MNXM1103936 + MNXM738804 in the cytosol_7. MNXR145582_c7, no gene assigned.
- MNXM8 + MNXM1103936 => MNXM1 + MNXM10 + MNXM281 in the cytosol_7. MNXR190916_c7, encoded by HLX49_RS00735 or HLX49_RS01010 or HLX49_RS09185 or HLX49_RS10945 or HLX49_RS16670 and HLX49_RS12040.
- MNXM1 + MNXM10 + MNXM728706 => MNXM8 + MNXM728734 in the cytosol_7. MNXR148726_c7, encoded by HLX49_RS00815 or HLX49_RS03160 or HLX49_RS07370 or HLX49_RS07620 or HLX49_RS08420 or HLX49_RS10385 or HLX49_RS10390 or HLX49_RS02090.
- MNXM1 + MNXM728734 + MNXM731940 => MNXM13 + MNXM728607 + MNXM740696 in the cytosol_7. MNXR149053_c7, encoded by HLX49_RS00815 or HLX49_RS03160 or HLX49_RS07370 or HLX49_RS07620 or HLX49_RS08420 or HLX49_RS10385 or HLX49_RS10390 or HLX49_RS07775 or HLX49_RS07780 or HLX49_RS16155.
- MNXM1 + MNXM738702 + MNXM728607 => MNXM5 + MNXM733050 in the cytosol_7. MNXR152676_c7_r, encoded by HLX49_RS00815 or HLX49_RS03160 or HLX49_RS07370 or HLX49_RS07620 or HLX49_RS08420 or HLX49_RS10385 or HLX49_RS10390 or HLX49_RS11755.
- 3 H2O + 3 MNXM5 + MNXM652 => 4 MNXM1 + 3 MNXM738702 + MNXM1485 in the cytosol_7. MNXR101743_c7, no gene assigned.
- 4 MNXM1 + 3 MNXM738702 + MNXM1485 => 3 H2O + 3 MNXM5 + MNXM652 in the cytosol_7. MNXR101743_c7_r, no gene assigned.
- H2O + MNXM5 + MNXM172 => 2 MNXM1 + MNXM738702 + MNXM25 in the cytosol_7. MNXR104541_c7, encoded by HLX49_RS01000 or HLX49_RS05990 or HLX49_RS06195.
- MNXM1 + MNXM1455 => H2O + MNXM13 + MNXM730763 in the cytosol_7. MNXR145290_c7, encoded by HLX49_RS14185.
- MNXM737787 + MNXM730763 => H2O + MNXM741553 + MNXM739945 in the cytosol_7. MNXR146413_c7, encoded by HLX49_RS10105 or HLX49_RS11695 or HLX49_RS14170 or (HLX49_RS10105 and HLX49_RS14175) or (HLX49_RS14175 and HLX49_RS14170).
- MNXM77 + MNXM739945 => MNXM1106095 in the cytosol_7. MNXR153517_c7_r, encoded by HLX49_RS02965 or HLX49_RS09530 or HLX49_RS10900 or HLX49_RS10880.
- MNXM1106095 => MNXM77 + MNXM739946 in the cytosol_7. MNXR153519_c7, encoded by HLX49_RS10900.
- H2O + MNXM5 + MNXM739946 => 2 MNXM1 + MNXM738702 + MNXM727604 in the cytosol_7. MNXR147145_c7, encoded by HLX49_RS06010 or HLX49_RS05990 or HLX49_RS14525.
- MNXM1 + MNXM738702 + MNXM1102163 => MNXM5 + MNXM1105941 in the cytosol_7. MNXR188257_c7, encoded by HLX49_RS02930.
- MNXM8 + MNXM1105941 => MNXM1 + MNXM10 + MNXM1102164 in the cytosol_7. MNXR189677_c7, encoded by HLX49_RS02930.
- MNXM1 + MNXM10 + MNXM728724 => MNXM8 + MNXM728548 in the cytosol_7. MNXR149084_c7, encoded by HLX49_RS00815 or HLX49_RS03160 or HLX49_RS07370 or HLX49_RS07620 or HLX49_RS08420 or HLX49_RS10385 or HLX49_RS10390 or HLX49_RS02090.
- MNXM1 + MNXM728548 + MNXM731940 => MNXM13 + MNXM728603 + MNXM740696 in the cytosol_7. MNXR149091_c7, encoded by HLX49_RS00815 or HLX49_RS03160 or HLX49_RS07370 or HLX49_RS07620 or HLX49_RS08420 or HLX49_RS10385 or HLX49_RS10390 or HLX49_RS07775 or HLX49_RS07780 or HLX49_RS16155.
- MNXM1 + MNXM738702 + MNXM728603 => MNXM5 + MNXM733097 in the cytosol_7. MNXR152666_c7_r, encoded by HLX49_RS00815 or HLX49_RS03160 or HLX49_RS07370 or HLX49_RS07620 or HLX49_RS08420 or HLX49_RS10385 or HLX49_RS10390 or HLX49_RS11755.
- 3 H2O + 3 MNXM5 + MNXM124865 => 5 MNXM1 + 3 MNXM738702 + MNXM726339 in the cytosol_7. MNXR104650_c7, encoded by HLX49_RS05515 or HLX49_RS05510.
- MNXM1 + MNXM738702 + MNXM726902 => MNXM5 + MNXM1202 in the cytosol_7. MNXR145320_c7, encoded by HLX49_RS00200.
- MNXM1202 => H2O + MNXM1103447 in the cytosol_7. MNXR190908_c7, encoded by HLX49_RS00185.
- 4 MNXM1 + MNXM8 + MNXM1103447 + MNXM727276 => MNXM10 + MNXM13 + MNXM1093322 in the cytosol_7. MNXR160174_c7, no gene assigned.
- MNXM1105936 + MNXM1093322 => 4 MNXM1 + MNXM1105762 + MNXM1104649 in the cytosol_7. MNXR159546_c7, encoded by HLX49_RS00850 or HLX49_RS05980.
- H2O + MNXM1 + MNXM1104649 => MNXM10007 in the cytosol_7. MNXR125514_c7, encoded by HLX49_RS08410.
- MNXM8 + MNXM10007 => 2 MNXM1 + MNXM10 + MNXM1104585 in the cytosol_7. MNXR124968_c7, encoded by HLX49_RS10365.
- MNXM1 + MNXM10 + MNXM728708 => MNXM8 + MNXM726235 in the cytosol_7. MNXR148945_c7, encoded by HLX49_RS00815 or HLX49_RS03160 or HLX49_RS07370 or HLX49_RS07620 or HLX49_RS08420 or HLX49_RS10385 or HLX49_RS10390 or HLX49_RS02090.
- MNXM1 + MNXM726235 + MNXM731940 => MNXM13 + MNXM728615 + MNXM740696 in the cytosol_7. MNXR148953_c7, encoded by HLX49_RS00815 or HLX49_RS03160 or HLX49_RS07370 or HLX49_RS07620 or HLX49_RS08420 or HLX49_RS10385 or HLX49_RS10390 or HLX49_RS07775 or HLX49_RS07780 or HLX49_RS16155.
- MNXM1 + MNXM738702 + MNXM728615 => MNXM5 + MNXM728567 in the cytosol_7. MNXR152663_c7_r, encoded by HLX49_RS00815 or HLX49_RS03160 or HLX49_RS07370 or HLX49_RS07620 or HLX49_RS08420 or HLX49_RS10385 or HLX49_RS10390 or HLX49_RS11755.
- H2O + MNXM5 + MNXM770 => 2 MNXM1 + MNXM738702 + MNXM20 in the cytosol_7. MNXR106443_c7, encoded by HLX49_RS01000 or HLX49_RS00770 or HLX49_RS00710 or HLX49_RS02945 or HLX49_RS06010 or HLX49_RS05990 or HLX49_RS06195 or HLX49_RS12535 or HLX49_RS12975 or HLX49_RS14125 or HLX49_RS14525.
- 22 MNXM1 + 15 MNXM738702 + MNXM1104266 + 8 MNXM1106093 => 7 H2O + 15 MNXM5 + MNXM1107708 + 8 MNXM13 + 9 MNXM727276 in the cytosol_7. MNXR100915_c7, encoded by (HLX49_RS04505 and HLX49_RS07780 and HLX49_RS11760 and HLX49_RS11755) or (HLX49_RS02090 and HLX49_RS07775 and HLX49_RS07780 and HLX49_RS11760 and HLX49_RS11755).
- MNXM3 + MNXM1107708 + MNXM727276 => MNXM11 + MNXM728294 + MNXM1105956 in the cytosol_7. MNXR151340_c7, encoded by HLX49_RS07370 or HLX49_RS07620 or HLX49_RS08420.
- MNXM1105956 => MNXM1104783 in the cytosol_7. MNXR135910_c7, encoded by HLX49_RS07305.
- MNXM1104783 => MNXM1105956 in the cytosol_7. MNXR135910_c7_r, encoded by HLX49_RS07305.
- H2O + 2 MNXM1105956 => MNXM1 + MNXM1107708 + MNXM727276 in the cytosol_7. MNXR180668_c7, no gene assigned.
- 8 H2O + 8 MNXM8 + MNXM3 + MNXM1107708 + 9 MNXM727276 + 7 MNXM1105936 => 8 MNXM1 + 8 MNXM10 + MNXM11 + MNXM728294 + 9 MNXM1104266 + 7 MNXM1105762 in the cytosol_7. MNXR99246_c7, encoded by HLX49_RS10365.
- MNXM1 + MNXM10 + MNXM728591 => MNXM8 + MNXM728540 in the cytosol_7. MNXR149066_c7, encoded by HLX49_RS00815 or HLX49_RS03160 or HLX49_RS07370 or HLX49_RS07620 or HLX49_RS08420 or HLX49_RS10385 or HLX49_RS10390 or HLX49_RS02090.
- MNXM1 + MNXM728540 + MNXM731940 => MNXM13 + MNXM728595 + MNXM740696 in the cytosol_7. MNXR149073_c7, encoded by HLX49_RS00815 or HLX49_RS03160 or HLX49_RS07370 or HLX49_RS07620 or HLX49_RS08420 or HLX49_RS10385 or HLX49_RS10390 or HLX49_RS07775 or HLX49_RS07780 or HLX49_RS16155.
- MNXM1 + MNXM738702 + MNXM728595 => MNXM5 + MNXM728731 in the cytosol_7. MNXR152656_c7, encoded by HLX49_RS00815 or HLX49_RS03160 or HLX49_RS07370 or HLX49_RS07620 or HLX49_RS08420 or HLX49_RS10385 or HLX49_RS10390 or HLX49_RS11755.
- MNXM5 + MNXM89661 => MNXM738702 + MNXM20 + MNXM13 in the cytosol_7. MNXR191121_c7, encoded by HLX49_RS05270.
- MNXM20 + MNXM792 => MNXM741173 + MNXM1410 in the cytosol_7. MNXR95904_c7, no gene assigned.
- H2O + MNXM8 + MNXM1410 => 2 MNXM1 + MNXM10 + MNXM1021 in the cytosol_7. MNXR102248_c7, encoded by HLX49_RS05990.
- MNXM20 + MNXM735438 + MNXM1021 => MNXM13 + MNXM25 + MNXM733232 in the cytosol_7. MNXR157832_c7, no gene assigned.
- 2 MNXM1 + MNXM25 + MNXM1105936 + MNXM12236 => MNXM1105762 + MNXM737340 + MNXM12233 in the cytosol_7. MNXR162796_c7, encoded by HLX49_RS08370 and HLX49_RS08375.
- MNXM1105762 + MNXM509 => MNXM1105936 + MNXM223 in the cytosol_7. MNXR99213_c7, encoded by HLX49_RS08400 or HLX49_RS08405.
- 7 H2O + 7 MNXM8 + MNXM3 + 8 MNXM727276 + 6 MNXM1105936 + MNXM1107900 => 7 MNXM1 + 7 MNXM10 + MNXM11 + MNXM728294 + 8 MNXM1104266 + 6 MNXM1105762 in the cytosol_7. MNXR99247_c7, encoded by HLX49_RS10365.
- MNXM1 + MNXM10 + MNXM728716 => MNXM8 + MNXM728621 in the cytosol_7. MNXR149056_c7, encoded by HLX49_RS00815 or HLX49_RS03160 or HLX49_RS07370 or HLX49_RS07620 or HLX49_RS08420 or HLX49_RS10385 or HLX49_RS10390 or HLX49_RS02090.
- MNXM1 + MNXM728621 + MNXM731940 => MNXM13 + MNXM728611 + MNXM740696 in the cytosol_7. MNXR149063_c7, encoded by HLX49_RS00815 or HLX49_RS03160 or HLX49_RS07370 or HLX49_RS07620 or HLX49_RS08420 or HLX49_RS10385 or HLX49_RS10390 or HLX49_RS07775 or HLX49_RS07780 or HLX49_RS16155.
- MNXM1 + MNXM738702 + MNXM728611 => MNXM5 + MNXM725897 in the cytosol_7. MNXR152680_c7_r, encoded by HLX49_RS00815 or HLX49_RS03160 or HLX49_RS07370 or HLX49_RS07620 or HLX49_RS08420 or HLX49_RS10385 or HLX49_RS10390 or HLX49_RS11755.
- MNXM5 + MNXM727276 + MNXM244 => MNXM738702 + MNXM13 + MNXM1104266 in the cytosol_7. MNXR106650_c7, encoded by HLX49_RS00770 or HLX49_RS02945.
- H2O + MNXM1104266 + MNXM1103802 => MNXM1 + MNXM727276 + MNXM1104235 in the cytosol_7. MNXR145223_c7, encoded by HLX49_RS16930.
- MNXM1104235 => MNXM1104266 + MNXM729595 in the cytosol_7. MNXR145225_c7, encoded by HLX49_RS00745.
- MNXM1104266 + MNXM353 => MNXM727276 + MNXM739518 in the cytosol_7. MNXR145260_c7, encoded by HLX49_RS00440 or HLX49_RS00595 or HLX49_RS14605.
- MNXM3 + MNXM727276 + MNXM729595 => MNXM11 + MNXM728294 + MNXM1103802 in the cytosol_7. MNXR190484_c7, encoded by HLX49_RS02795.
- H2O + MNXM1103802 => MNXM1 + MNXM727276 + MNXM729595 in the cytosol_7. MNXR106949_c7, encoded by HLX49_RS00585.
- 17 MNXM1 + 12 MNXM738702 + MNXM1104266 + 6 MNXM1106093 => 5 H2O + 12 MNXM5 + MNXM314 + 6 MNXM13 + 7 MNXM727276 in the cytosol_7. MNXR188305_c7, encoded by (HLX49_RS04505 and HLX49_RS07780 and HLX49_RS11760 and HLX49_RS11755) or (HLX49_RS02090 and HLX49_RS07775 and HLX49_RS07780 and HLX49_RS11760 and HLX49_RS11755).
- MNXM3 + MNXM314 + MNXM727276 => MNXM11 + MNXM728294 + MNXM1104283 in the cytosol_7. MNXR191004_c7, encoded by HLX49_RS07370 or HLX49_RS07620 or HLX49_RS08420.
- H2O + MNXM1104283 => MNXM1 + MNXM314 + MNXM727276 in the cytosol_7. MNXR190984_c7, encoded by HLX49_RS00455.
- 19 MNXM1 + 13 MNXM738702 + MNXM1104266 + 7 MNXM1106093 => 6 H2O + 13 MNXM5 + 7 MNXM13 + 8 MNXM727276 + MNXM1107900 in the cytosol_7. MNXR100923_c7, encoded by (HLX49_RS04505 and HLX49_RS07780 and HLX49_RS11760 and HLX49_RS11755) or (HLX49_RS02090 and HLX49_RS07775 and HLX49_RS07780 and HLX49_RS11760 and HLX49_RS11755).
- MNXM3 + MNXM727276 + MNXM1107900 => MNXM11 + MNXM728294 + MNXM1106135 in the cytosol_7. MNXR191012_c7, encoded by HLX49_RS07370 or HLX49_RS07620 or HLX49_RS08420.
- MNXM1106135 => MNXM1104633 in the cytosol_7. MNXR190846_c7, encoded by HLX49_RS07305.
- MNXM1 + MNXM10 + MNXM1104633 => MNXM8 + MNXM1106160 in the cytosol_7. MNXR152824_c7_r, encoded by HLX49_RS09500 or HLX49_RS09495.
- H2O + MNXM1106160 => MNXM1 + MNXM108 + MNXM727276 in the cytosol_7. MNXR190986_c7, encoded by HLX49_RS00455.
- MNXM3 + MNXM108 + MNXM727276 => MNXM11 + MNXM728294 + MNXM1106160 in the cytosol_7. MNXR191008_c7, encoded by HLX49_RS07370 or HLX49_RS07620 or HLX49_RS08420.
- MNXM735438 + MNXM1106160 => MNXM1104633 + MNXM732620 in the cytosol_7. MNXR152839_c7, encoded by HLX49_RS09500.
- MNXM1104633 => MNXM1106135 in the cytosol_7. MNXR190846_c7_r, encoded by HLX49_RS07305.
- H2O + MNXM1106135 => MNXM1 + MNXM727276 + MNXM1107900 in the cytosol_7. MNXR151192_c7, encoded by HLX49_RS00455.
- 20 MNXM1 + 14 MNXM738702 + MNXM1104266 + 7 MNXM1106093 => 6 H2O + 14 MNXM5 + MNXM108 + 7 MNXM13 + 8 MNXM727276 in the cytosol_7. MNXR189688_c7, encoded by HLX49_RS07775 or (HLX49_RS02090 and HLX49_RS07780 and HLX49_RS11760 and HLX49_RS11755) or (HLX49_RS04505 and HLX49_RS07780 and HLX49_RS11760 and HLX49_RS11755).
- 7 H2O + 7 MNXM8 + MNXM3 + MNXM108 + 8 MNXM727276 + 7 MNXM1105936 => 7 MNXM1 + 7 MNXM10 + MNXM11 + MNXM728294 + 8 MNXM1104266 + 7 MNXM1105762 in the cytosol_7. MNXR153509_c7, encoded by HLX49_RS10365.